filtered-Reactions.tbl (DriesClose/Validation-PaRMMoSaHN): sucrose degradation II (sucrose synthase)
Organism: an organism or community that the file does not name
8 reactions and 3 genes.

reaction | equation | compartment | EC | gene rule | PMID
UTP:alpha-D-glucose-1-phosphate uridylyltransferase | UTP + Glucose-1-phosphate <=> PPi + UDP-glucose | cytosol | 2.7.7.64, 2.7.7.9 | KDHFCO_05835 | -
ATP:D-fructose 6-phosphotransferase | ATP + D-Fructose => H+ + ADP + D-fructose-6-phosphate | cytosol | 2.7.1.4 | KDHFCO_05280 | -
D-glucose-6-phosphate aldose-ketose-isomerase | D-glucose-6-phosphate <=> D-fructose-6-phosphate | cytosol | 5.3.1.9 | KDHFCO_12730 | -
beta-D-Glucose 6-phosphate ketol-isomerase | beta-D-Glucose 6-phosphate <=> D-fructose-6-phosphate | cytosol | 5.3.1.9 | KDHFCO_12730 | -
alpha-D-Glucose 6-phosphate ketol-isomerase | D-glucose-6-phosphate <=> beta-D-Glucose 6-phosphate | cytosol | 5.3.1.9 | KDHFCO_12730 | -
ATP:D-fructose 6-phosphotransferase | ATP + D-Fructose => H+ + ADP + 6-O-phosphonato-beta-D-fructofuranose | cytosol | 2.7.1.4 | KDHFCO_05280 | -
alpha-D-Glucose 6-phosphate ketol-isomerase | 6-O-phosphonato-alpha-D-glucopyranose <=> 6-O-phosphonato-beta-D-fructofuranose | cytosol | 5.3.1.9 | KDHFCO_12730 | -
ATP:D-fructose 6-phosphotransferase | ATP + FRUCTOSE => H+ + ADP + 6-O-phosphonato-beta-D-fructofuranose | cytosol | 2.7.1.4 | KDHFCO_05280 | -